Steroid metabolism in Homo sapiens
Subsystem of blankName (saracardoso/Metabolic_Models), a genome-scale metabolic model of Homo sapiens. It holds 73 reactions and 92 genes.

reaction | equation | compartment | EC | gene rule | PMID
MAR01644 | 3alpha,7alpha,12alpha-trihydroxy-5beta-cholest-24-enoyl-CoA + H2O => (24R,25R)3alpha,7alpha,12alpha,24-tetrahydroxy-5beta-cholestanoyl-CoA | mitochondria | 4.2.1.107 | ACAA1 and EHHADH and HSD17B4 | 10709654
MAR01651 | (24R,25R)3alpha,7alpha,12alpha,24-tetrahydroxy-5beta-cholestanoyl-CoA + NAD+ <=> 3alpha,7alpha,12alpha-trihydroxy-5beta-24-oxocholestanoyl-CoA + H+ + NADH | mitochondria | 1.1.1.35, 1.1.1.211 | HSD17B10 and HADHA and HADH | 10709654
MAR01920 | cholesterol-sulfate + H2O => cholesterol + H+ + sulfate | cytosol | 3.1.6.2 | STS | 1606923, 10049998
MAR01924 | cholesterol + STAR => cholesterol-STAR | cytosol | - | STARD7 or STARD8 or STARD13 or STAR or STARD9 or STARD4 or STARD5 or STARD6 or STARD10 | 15897605 Closed in the default model.
MAR01926 | cholesterol-STAR => cholesterol + STAR | mitochondria | - | - | 16973755 Closed in the default model.
MAR01927 | cholesterol + H+ + NADPH + O2 => 22beta-hydroxycholesterol + H2O + NADP+ | mitochondria | 1.14.13.- | COQ6 or CYP2E1 or CYP4V2 | 9578606, 3024157
MAR01928 | 22beta-hydroxycholesterol + H+ + NADPH + O2 => 20alpha,22beta dihydroxycholesterol + H2O + NADP+ | mitochondria | 1.14.15.16 | CYP11A1 | 3024157, 9578606
MAR01929 | 20alpha,22beta dihydroxycholesterol + H+ + NADPH + O2 => 2 H2O + isocaproic-aldehyde + NADP+ + pregnenolone | mitochondria | 1.14.15.16 | CYP11A1 | 9578606, 3024157
MAR07935 | cholesterol + H+ + NADPH + 2 O2 => 2 H2O + isocaproic-aldehyde + NADP+ + pregnenolone | mitochondria | 1.14.15.6 | CYP11A1 | -
MAR01940: Formation of 21-hydroxypregnenolone | H+ + NADPH + O2 + pregnenolone => 21-hydroxypregnenolone + H2O + NADP+ | cytosol | 1.14.99.10 | CYP21A2 | - Closed in the default model.
MAR01941: Formation of 11-deoxycorticosterone | 21-hydroxypregnenolone + NAD+ => 11-deoxycorticosterone + H+ + NADH | cytosol | 1.1.1.145, 5.3.3.1 | HSD3B1 or HSD3B2 | - Closed in the default model.
MAR01948 | 17alpha-hydroxypregnenolone + H+ + NADPH + O2 => 17alpha,21-dihydroxypregnenolone + H2O + NADP+ | cytosol | 1.14.99.10 | CYP21A2 | - Closed in the default model.
MAR01949 | 17alpha,21-dihydroxypregnenolone + NAD+ => 11-deoxycortisol + H+ + NADH | cytosol | 1.1.1.145, 5.3.3.1 | HSD3B1 or HSD3B2 | - Closed in the default model.
MAR01990 | cortisol + H2O + NADP+ => 21-deoxycortisol + H+ + NADPH + O2 | cytosol | 1.14.99.10 | CYP21A2 | - Closed in the default model.
MAR01991 | 21-deoxycortisol + H2O + NADP+ => 11beta-hydroxyprogesterone + H+ + NADPH + O2 | cytosol | 1.14.99.9 | CYP17A1 | - Closed in the default model.
MAR01992 | 11beta-hydroxyprogesterone + H+ + NADPH + O2 => corticosterone + H2O + NADP+ | cytosol | 1.14.99.10 | CYP21A2 | -
MAR02003 | 3alpha-hydroxy-5alpha-pregnan-20-one + NADP+ <=> 5alpha-pregnane-3,20-dione + H+ + NADPH | cytosol | 1.1.1.213 | AKR1C2 or AKR1C1 or AKR1C3 or AKR1C4 | -
MAR02002 | 5alpha-pregnane-3,20-dione + NADP+ <=> H+ + NADPH + progesterone | cytosol | 1.3.1.30 | SRD5A3 or SRD5A1 or SRD5A2 | -
MAR01993 | H+ + NADPH + O2 + progesterone => 11beta-hydroxyprogesterone + H2O + NADP+ | cytosol | 1.14.15.4 | CYP11B1 or CYP11B2 | -
MAR02007 | H+ + NADPH + O2 + progesterone => 11-deoxycorticosterone + H2O + NADP+ | cytosol | 1.14.99.10 | CYP21A2 | 3487786, 3038528
MAR07976 | H+ + NADPH + progesterone => 20alpha-hydroxy-4-pregnen-3-one + NADP+ | cytosol | - | AKR1C1 | - Closed in the default model.
MAR10066 | 20alpha-hydroxy-4-pregnen-3-one + NAD+ => H+ + NADH + progesterone | cytosol | - | AKR1C1 | 11013348, 6935192, 10557352, 8172618
MAR02004 | 5alpha-pregnane-3,20-dione + H+ + NADH <=> allopregnanolone + NAD+ | cytosol | 1.1.1.50 | AKR1C4 | 12416991
MAR02005 | allopregnanolone + H+ + NADH + O2 => 21-hydroxyallopregnanolone + H2O + NAD+ | cytosol | 1.14.99.10 | CYP21A2 | 12376740
MAR02009 | 11-deoxycorticosterone + H+ + NADPH + O2 => corticosterone + H2O + NADP+ | mitochondria | 1.14.15.4 | CYP11B1 or CYP11B2 | 2592361, 1741400 Closed in the default model.
MAR02010 | corticosterone + H+ + NADPH + O2 => 18-hydroxycorticosterone + H2O + NADP+ | mitochondria | 1.14.15.5 | CYP11B2 | 2592361, 2256920 Closed in the default model.
MAR02011 | 18-hydroxycorticosterone + H+ + NADPH + O2 => aldosterone + 2 H2O + NADP+ | mitochondria | 1.14.15.5 | CYP11B2 | 2592361, 2256920 Closed in the default model.
MAR04766 | bilirubin + 2 UDP-glucuronate => bilirubin-bisglucuronoside + 2 UDP | endoplasmic reticulum | 2.4.1.17 | UGT2B10 or UGT2A3 or UGT2B28 or UGT3A1 or UGT2B4 or UGT1A6 or UGT3A2 or UGT2B7 or UGT2A1 or UGT2B15 or UGT2B17 or UGT2B11 or UGT1A5 or UGT1A9 or UGT1A1 or UGT1A8 or UGT1A10 or UGT1A3 or UGT1A7 or UGT1A4 | 10575553, 12920162, 16399341 Closed in the default model.
MAR06795 | 2 3,5-diiodo-L-tyrosine + H2O2 => dehydroalanine + 2 H2O + thyroxine | cytosol | 1.11.1.8 | TPO | - Closed in the default model.
MAR06796 | 3,5-diiodo-L-tyrosine + 3-iodo-L-tyrosine + H2O2 => dehydroalanine + 2 H2O + triiodothyronine | cytosol | 1.11.1.8 | TPO | - Closed in the default model.
MAR07930 | NAD+ + pregnenolone => H+ + NADH + progesterone | cytosol | 5.3.3.1 | HSD3B1 or HSD3B2 | - Closed in the default model.
MAR07934 | 11-deoxycorticosterone + H+ + NADPH + 2 O2 => aldosterone + 2 H2O + NADP+ | mitochondria | 1.14.15.5 | CYP11B2 | -
MAR07936 | 17alpha-hydroxypregnenolone + H+ + NADPH + 0.5 O2 => acetaldehyde + dehydroepiandrosterone + H2O + NADP+ | endoplasmic reticulum | 1.14.99.9 | CYP17A1 | - Closed in the default model.
MAR07954 | dehydroepiandrosterone + NAD+ => 4-androstene-3,17-dione + H+ + NADH | endoplasmic reticulum | 5.3.3.1 | HSD3B1 or HSD3B2 | - Closed in the default model.
MAR07940 | 4-androstene-3,17-dione + NADPH + 2 O2 => estrone + formate + 2 H2O + NADP+ | endoplasmic reticulum | - | CYP3A43 or CYP2D6 or CYP3A5 or CYP2C18 or CYP2E1 or CYP2J2 or CYP19A1 or CYP1B1 or CYP2C9 or CYP2C8 or CYP1A1 or CYP1A2 or CYP4B1 or CYP2U1 or CYP3A4 or CYP3A7 or CYP2S1 or CYP4F11 or CYP4Z1 or CYP4F12 or CYP4X1 or CYP4F8 or CYP2B6 or CYP2F1 or CYP2A13 or CYP2A7 or CYP2A6 or CYP3A7-CYP3A51P | - Closed in the default model.
MAR07962 | estrone + UDP-glucuronate => estrone-glucuronide + UDP | endoplasmic reticulum | 2.4.1.17 | UGT1A1 or UGT1A8 or UGT1A10 | -
MAR07968 | estrone + H+ + NADH => estradiol-17beta + NAD+ | endoplasmic reticulum | 1.1.1.62, 1.1.1.64 | HSD17B6 or HSD17B2 or HSD17B1 or HSD17B7 or HSD17B12 or HSD17B11 or HSD17B8 | - Closed in the default model.
MAR07648 | estradiol-17beta + UDP-glucuronate => estradiol-17beta 3-glucuronide + UDP | endoplasmic reticulum | 2.4.1.17 | UGT2B10 or UGT2A3 or UGT2B28 or UGT3A1 or UGT2B4 or UGT1A6 or UGT3A2 or UGT2B7 or UGT2A1 or UGT2B15 or UGT2B17 or UGT2B11 or UGT1A5 or UGT1A9 or UGT1A1 or UGT1A8 or UGT1A10 or UGT1A3 or UGT1A7 or UGT1A4 | -
MAR11368: ESTRr | estradiol-17beta + H+ + NADPH + O2 => estriol + H2O + NADP+ | endoplasmic reticulum | - | - | - Closed in the default model.
MAR07984 | estriol + UDP-glucuronate => 16-glucuronide-estriol + UDP | endoplasmic reticulum | 2.4.1.17 | UGT2B28 or UGT2B4 or UGT1A1 or UGT1A8 or UGT1A10 | -
MAR02041 | estrone [endoplasmic reticulum] + H+ [cytosol] + NADPH [endoplasmic reticulum] => estradiol-17beta [endoplasmic reticulum] + NADP+ [endoplasmic reticulum] | several | 1.1.1.62, 1.1.1.64 | HSD17B6 or HSD17B2 or HSD17B1 or HSD17B7 or HSD17B12 or HSD17B11 or HSD17B8 | 19027824 Closed in the default model.
MAR01459: Testicular 17-Beta-Hydroxysteroid Dehydrogenase | estrone + H+ + NADPH => estradiol-17beta + NADP+ | endoplasmic reticulum | 1.1.1.62 | HSD17B7 | 12732193
MAR07955 | 4-androstene-3,17-dione + H+ + NADH => NAD+ + testosterone | endoplasmic reticulum | 1.1.1.239 | HSD17B6 or HSD17B2 or HSD17B8 | - Closed in the default model.
MAR07941 | NADPH + 2 O2 + testosterone => estradiol-17beta + formate + 2 H2O + NADP+ | endoplasmic reticulum | - | CYP3A43 or CYP2D6 or CYP3A5 or CYP2C18 or CYP2E1 or CYP2J2 or CYP19A1 or CYP1B1 or CYP2C9 or CYP2C8 or CYP1A1 or CYP1A2 or CYP4B1 or CYP2U1 or CYP3A4 or CYP3A7 or CYP2S1 or CYP4F11 or CYP4Z1 or CYP4F12 or CYP4X1 or CYP4F8 or CYP2B6 or CYP2F1 or CYP2A13 or CYP2A7 or CYP2A6 or CYP3A7-CYP3A51P | - Closed in the default model.
MAR07957 | H+ + NADPH + O2 + testosterone => 19-hydroxytestosterone + H2O + NADP+ | endoplasmic reticulum | 1.14.14.1 | CYP3A43 or CYP2D6 or CYP3A5 or CYP2C18 or CYP2E1 or CYP2J2 or CYP19A1 or CYP1B1 or CYP2C9 or CYP2C8 or CYP1A1 or CYP1A2 or CYP4B1 or CYP2U1 or CYP3A4 or CYP3A7 or CYP2C19 or CYP2S1 or CYP4F11 or CYP4Z1 or CYP4F12 or CYP4X1 or CYP4F8 or CYP2B6 or CYP2F1 or CYP2A13 or CYP2A7 or CYP2A6 or CYP3A7-CYP3A51P | - Closed in the default model.
MAR07958 | H+ + NADPH + O2 + testosterone => 6beta-hydroxytestosterone + H2O + NADP+ | endoplasmic reticulum | 1.14.14.1 | CYP3A7 or CYP3A7-CYP3A51P | - Closed in the default model.
MAR07959 | testosterone + UDP-glucuronate => testosterone glucuronide + UDP | endoplasmic reticulum | 2.4.1.17 | UGT2B28 or UGT2B7 or UGT2B17 or UGT1A1 or UGT1A8 or UGT1A10 | -
MAR07939 | 17alpha-hydroxypregnenolone + NAD+ => 17alpha-hydroxyprogesterone + H+ + NADH | endoplasmic reticulum | 5.3.3.1 | HSD3B1 or HSD3B2 | - Closed in the default model.
MAR07928 | 17alpha-hydroxyprogesterone + H+ + NADPH + O2 => 11-deoxycortisol + H2O + NADP+ | endoplasmic reticulum | 1.14.99.10 | CYP21A2 | -
MAR07938 | 17alpha-hydroxyprogesterone + H+ + NADPH + 0.5 O2 => 4-androstene-3,17-dione + acetaldehyde + H2O + NADP+ | endoplasmic reticulum | 1.14.99.9 | CYP17A1 | - Closed in the default model.
MAR07942 | cortisone + H+ + NADPH => cortisol + NADP+ | endoplasmic reticulum | 1.1.1.146 | HSD11B1 | - Closed in the default model.
MAR03257: RE2768R | cortisol + H+ + NADPH => 11beta-hydroxyandrost-4-ene-3,17-dione + acetaldehyde + H2O + NADP+ | endoplasmic reticulum | 2.3.1.65 | CYP17A1 | 10049998
MAR07943 | cortisone + H+ + NADH => cortisol + NAD+ | endoplasmic reticulum | 1.1.1.- | HSD11B2 | - Closed in the default model.
MAR07945 | estrone 3-sulfate + H2O => estrone + H+ + sulfate | endoplasmic reticulum | 3.1.6.2 | STS | -
MAR07948 | H2O + pregnenolone sulfate => H+ + pregnenolone + sulfate | endoplasmic reticulum | 3.1.6.2 | STS | -
MAR07931 | NAD+ + pregnenolone => H+ + NADH + progesterone | endoplasmic reticulum | 5.3.3.1 | HSD3B1 or HSD3B2 | - Closed in the default model.
MAR07932 | H+ + NADPH + O2 + progesterone => 11-deoxycorticosterone + H2O + NADP+ | endoplasmic reticulum | 1.14.99.10 | CYP21A2 | - Closed in the default model.
MAR07937 | H+ + NADPH + O2 + progesterone => 17alpha-hydroxyprogesterone + H2O + NADP+ | endoplasmic reticulum | 1.14.99.9 | CYP17A1 | - Closed in the default model.
MAR07950 | cholesterol-sulfate + H2O => cholesterol + H+ + sulfate | endoplasmic reticulum | 3.1.6.2 | STS | -
MAR07952 | dehydroepiandrosterone sulfate + H2O => dehydroepiandrosterone + H+ + sulfate | endoplasmic reticulum | 3.1.6.2 | STS | -
MAR07965 | androsterone + UDP-glucuronate => androsterone-glucuronide + UDP | endoplasmic reticulum | 2.4.1.17 | UGT2B28 or UGT2B7 or UGT2B17 or UGT1A1 or UGT1A8 or UGT1A10 | -
MAR07970 | androsterone + H+ + NADPH + 1.5 O2 => 16alpha-hydroxydehydroepiandrosterone + 2 H2O + NADP+ | endoplasmic reticulum | 1.1.1.270 | HSD17B7 | -
MAR07971 | 16alpha-hydroxydehydroepiandrosterone + H+ + NADH => 5alpha-androstane-3,17-dione + H2O + NAD+ | endoplasmic reticulum | 5.3.3.1 | HSD3B1 or HSD3B2 | - Closed in the default model.
MAR07972 | 16alpha-hydroxydehydroepiandrosterone + H+ + NADPH => 5alpha-androstane-3,17-dione + H2O + NADP+ | endoplasmic reticulum | 5.3.3.1 | HSD3B1 or HSD3B2 | - Closed in the default model.
MAR07973 | 17alpha-hydroxypregnenolone + NAD+ => 17alpha-hydroxyprogesterone + H+ + NADH | cytosol | 5.3.3.1 | HSD3B1 or HSD3B2 | - Closed in the default model.
MAR01989 | 17alpha-hydroxyprogesterone + H+ + NADPH + O2 => 21-deoxycortisol + H2O + NADP+ | cytosol | 1.14.15.4 | CYP11B1 or CYP11B2 | - Closed in the default model.
MAR07974 | 5-alpha-dihydrotestosterone + PAPS => 5alpha-dihydrotestosterone-sulfate + H+ + PAP | cytosol | 2.8.2.14 | SULT2A1 | - Closed in the default model.
MAR07978 | PAPS + testosterone => H+ + PAP + testosterone sulfate | cytosol | 2.8.2.14 | SULT2A1 | - Closed in the default model.
MAR07980 | etiocholanolone + UDP-glucuronate => etiocholan-3alpha-ol-17-one 3-glucuronide + UDP | endoplasmic reticulum | 2.4.1.17 | UGT1A1 or UGT1A8 or UGT1A10 | -
MAR07987 | 5-alpha-dihydrotestosterone + UDP-glucuronate => 5alpha-dihydrotestosterone-glucuronide + UDP | endoplasmic reticulum | 2.4.1.17 | UGT2B28 or UGT2B4 or UGT1A1 or UGT1A8 or UGT1A10 | -
MAR01820: UDP-Glucuronosyltransferase 1-10 Precursor, Microsomal | bilirubin + UDP-glucuronate <=> bilirubin-monoglucuronoside + UDP | endoplasmic reticulum | 2.4.1.17 | UGT1A8 | 7945246
MAR09937: Hydroxylation of Androst-4-Ene-3, 17-Dione | 4-androstene-3,17-dione + H+ + NADPH + O2 => H2O + NADP+ + 19-Hydroxyandrost-4-Ene-3,17-Dione | cytosol | 1.14.14.1 | CYP2D6 | 21962087 Closed in the default model.
MAR11369: ESTR2r | 16alpha-hydroxyestrone + H+ + NADH => estriol + NAD+ | endoplasmic reticulum | 6.2.1.2 | - | - Closed in the default model.